One subsystem of AGORA2 Bacillus cereus B5 2, a genome-scale metabolic model of Bacillus cereus B5 2, version 2.01: 23 reactions and 55 genes.

reaction | equation | compartment | EC | gene rule | PMID
aldehyde dehydrogenase (aminoacetaldehyde, nad[c]) | Aminoacetaldehyde + H2O + NAD+ <-> Glycine + 2 H+ + NADH | cytosol | 1.2.1.3 | WP_016087524.1 or WP_016086870.1 or KQ3_RS05205 or WP_016088813.1 or KQ3_RS16300 | -
(R)-Acetoin racemase | (R)-Acetoin <-> (S)-Acetoin | cytosol | - | WP_016086591.1 or KQ3_RS18095 | -
2-Oxogluterate synthase | CO2 + NADH + Succinyl-CoA -> 2-Oxoglutarate + CoA + NAD+ | cytosol | 1.2.4.2, 1.8.1.4, 2.3.1.61 | KQ3_RS05095 or KQ3_RS05090 | -
alcohol dehydrogenase (glycerol) | D-Glyceraldehyde + H+ + NADH <-> Glycerol + NAD+ | cytosol | 1.1.1.1 | KQ3_RS11645 or WP_048894636.1 or WP_016087690.1 or KQ3_RS20685 or WP_033659680.1 or KQ3_RS09760 or WP_016089219.1 | -
alcohol dehydrogenase (butanol) | butanol + NAD+ <-> Butanal + H+ + NADH | cytosol | 1.1.1.- | unknown gene and (KQ3_RS17265 or WP_016086703.1) | -
S lactate acetaldehyde lyase formate forming | L-lactate -> Acetaldehyde + Formate | cytosol | - | KQ3_RS07945 | -
acetaldehyde dehydrogenase (acetylating) | Acetaldehyde + CoA + NAD+ <-> Acetyl-CoA + H+ + NADH | cytosol | 1.2.1.10 | WP_016088197.1 or KQ3_RS20685 | -
Acetyl-CoA:carbon-dioxide ligase (ADP-forming) | Acetyl-CoA + Carboxybiotin-carboxyl-carrier protein -> Holocarboxylase (biotin covalent bound to Lys residue of apoC) + Malonyl-CoA | cytosol | 6.4.1.2 | KQ3_RS21815 and (KQ3_RS12000 or KQ3_RS21810) | -
phosphotransacetylase | Acetyl-CoA + phosphate <-> Acetyl phosphate + CoA | cytosol | 2.3.1.8 | WP_016085418.1 or KQ3_RS25695 | -
acetate kinase | Acetate + ATP <-> Acetyl phosphate + ADP | cytosol | 2.7.2.1 | WP_016085963.1 or KQ3_RS22005 | -
L-Lactate dehydrogenase, irreversible | 2 Ferricytochrome c + L-lactate -> 2 Ferrocytochrome C + 2 H+ + Pyruvate | cytosol | - | WP_000715344.1 or KQ3_RS08120 or WP_016088332.1 or WP_016085687.1 or KQ3_RS23930 or KQ3_RS23275 | -
2-aceto-2-hydroxybutanoate synthase | 2-Oxobutanoate + H+ + Pyruvate -> (S)-2-Aceto-2-hydroxybutanoate + CO2 | cytosol | 2.2.1.6 | WP_016089159.1 | -
4-hydroxy-2-oxohexanoate pyruvate-lyase (propanal-forming) | Propanal + Pyruvate <-> 4-Hydroxy-2-oxohexanoate | cytosol | - | WP_016088196.1 or KQ3_RS08880 | -
D-Lactate Dehydrogenase | D-lactate + NAD+ <-> H+ + NADH + Pyruvate | cytosol | 1.1.1.28 | - | -
pyruvate formate lyase | CoA + Pyruvate -> Acetyl-CoA + Formate | cytosol | 2.3.1.54 | KQ3_RS28675 or KQ3_RS28680 | -
pyruvate oxidase | H2O + Pyruvate + Ubiquinone-8 -> Acetate + CO2 + Ubiquinol-8 | cytosol | 1.2.2.2 | KQ3_RS10310 | -
pyruvate oxidase | H+ + O2 + phosphate + Pyruvate -> Acetyl phosphate + CO2 + Hydrogen peroxide | cytosol | 1.2.3.3 | WP_016087941.1 | -
L-Lactate dehydrogenase (ubiquinone) | L-lactate + Ubiquinone-8 -> Pyruvate + Ubiquinol-8 | cytosol | 1.1.2.3 | WP_016085687.1 or KQ3_RS23930 or KQ3_RS23275 or WP_000715344.1 or WP_016088332.1 or KQ3_RS08120 | -
L-Lactate dehydrogenase (menaquinone) | L-lactate + Menaquinone 8 -> Menaquinol 8 + Pyruvate | cytosol | 1.1.2.3 | WP_016088332.1 or WP_000715344.1 or KQ3_RS08120 or KQ3_RS23930 or KQ3_RS23275 or WP_016085687.1 | -
Malic Enzyme (NADP) | L-malate + NADP+ -> CO2 + NADPH + Pyruvate | cytosol | 1.1.1.40 | KQ3_RS21825 or KQ3_RS29105 | -
Methylglyoxal Synthase | Dihydroxyacetone phosphate -> methylglyoxal + phosphate | cytosol | 4.2.3.3 | KQ3_RS06450 or WP_000684767.1 | -
Lactoylglutathione Lyase | Reduced glutathione + methylglyoxal -> (R)-S-lactoylglutathionate(1-) | cytosol | 4.4.1.5 | WP_016085551.1 or WP_016136654.1 or KQ3_RS02925 or WP_016087373.1 or KQ3_RS24875 or KQ3_RS14150 or WP_000439799.1 or WP_016087246.1 | -
Hydroxyacylglutathione Hydrolase | H2O + (R)-S-lactoylglutathionate(1-) -> Reduced glutathione + H+ + D-lactate | cytosol | 3.1.2.6 | WP_016086274.1 or WP_016089227.1 or WP_016136289.1 | -

Subsystem: Pyruvate metabolism